Cardiolipin Biosynthesis CL(10:0/i-17:0/19:0/25:0) (SMP0181929, PW183621)

Organism: Homo sapiens
Category: Metabolite Pathway / Metabolic

Description
Cardiolipin (CL) is an important component of the inner mitochondrial membrane where it constitutes about 20% of the total lipid composition. It is essential for the optimal function of numerous enzymes that are involved in mitochondrial energy metabolism (Wikipedia). Cardiolipin biosynthesis occurs mainly in the mitochondria, but there also exists an alternative synthesis route for CDP-diacylglycerol that takes place in the endoplasmic reticulum. This second route may supplement this pathway. All membrane-localized enzymes are coloured dark green in the image. First, dihydroxyacetone phosphate (or glycerone phosphate) from glycolysis is used by the cytosolic enzyme glycerol-3-phosphate dehydrogenase [NAD(+)] to synthesize sn-glycerol 3-phosphate. Second, the mitochondrial outer membrane enzyme glycerol-3-phosphate acyltransferase esterifies an acyl-group to the sn-1 position of sn-glycerol 3-phosphate to form 1-acyl-sn-glycerol 3-phosphate (lysophosphatidic acid or LPA). Third, the enzyme 1-acyl-sn-glycerol-3-phosphate acyltransferase converts LPA into phosphatidic acid (PA or 1,2-diacyl-sn-glycerol 3-phosphate) by esterifying an acyl-group to the sn-2 position of the glycerol backbone. PA is then transferred to the inner mitochondrial membrane to continue cardiolipin synthesis. Fourth, magnesium-dependent phosphatidate cytidylyltransferase catalyzes the conversion of PA into CDP-diacylglycerol. Fifth, CDP-diacylglycerol--glycerol-3-phosphate 3-phosphatidyltransferase synthesizes phosphatidylglycerophosphate (PGP). Sixth, phosphatidylglycerophosphatase and protein-tyrosine phosphatase dephosphorylates PGP to form phosphatidylglycerol (PG). Last, cardiolipin synthase catalyzes the synthesis of cardiolipin by transferring a phosphatidyl group from a second CDP-diacylglycerol to PG. It requires a divalent metal cation cofactor.

References
PMID 21173190, PMID 22409430, PMID 24549054, PMID 7772607, PMID 14702039, PMID 17974005